bin_151 (msysbio/microbetag): 4 hydroxyphenylacetate catabolism
Organism: an organism or community that the file does not name
5 reactions and 1 gene.
The model file names no subsystems; reactions are grouped by the subsystem or pathway that their identifiers have in BiGG, VMH, KEGG or MetaCyc, so a group may be only a fragment of its pathway.

1. 4 hydroxyphenylacetate 3 monooxygenase nadh, EC 1.14.14.9
   4-Hydroxyphenylacetate + H+ + NADH + O2 => 3-4-Dihydroxyphenylacetate + H2O + NAD+  (cytosol)

2. 3 4 dihydroxyphenylacetate 2 3 dioxygenase, EC 1.13.11.15
   3-4-Dihydroxyphenylacetate + O2 => 2-Hydroxy-5-carboxymethylmuconate-Semialdehyde + H+  (cytosol)

3. 4 carboxy 2 hydroxymuconate 6 semialdehyde dehydrogenase, EC 1.1.1.312, 1.2.1.60
   2-Hydroxy-5-carboxymethylmuconate-Semialdehyde + H2O + NAD+ => 5-Carboxymethyl-2-hydroxymuconate + 2 H+ + NADH  (cytosol)

4. 5 carboxymethyl 2 hydroxymuconate delta isomerase, EC 5.3.3.10
   5-Carboxymethyl-2-hydroxymuconate => 5-Carboxy-2-oxohept-3-enedioate  (cytosol)

5. 5 carboxy 2 oxohept 3 enedioate decarboxylation
   5-Carboxy-2-oxohept-3-enedioate + H+ => 2-Hydroxyhepta-2-4-dienedioate + CO2  (cytosol)
   Genes: c_000000145516_2834_3619__